SRR9222281.asm1 (Gibbons-Lab/2021_microbiome_course_data): Cofactor and Prosthetic Group Biosynthesis
Organism: an organism or community that the file does not name
164 reactions and 233 genes.
The model file names no subsystems; reactions are grouped by the subsystem or pathway that their identifiers have in BiGG, VMH, KEGG or MetaCyc, so a group may be only a fragment of its pathway.

reaction | equation | compartment | EC | gene rule | PMID
4ABZGLUH: P-aminobenzoyl-glutamate hydrolase | 4-aminobenzoyl-glutamate + H2O <=> 4-Aminobenzoate + L-Glutamate | cytosol | - | k141_233_76 and k141_233_77 | -
DHPS2: Dihydropteroate synthase | 4-Aminobenzoate + 6-hydroxymethyl-dihydropterin pyrophosphate => Dihydropteroate + Diphosphate | cytosol | 2.5.1.15 | k141_481_162 | -
DHFS: Dihydrofolate synthase | ATP + Dihydropteroate + L-Glutamate => ADP + 7,8-Dihydrofolate + H+ + Phosphate | cytosol | 6.3.2.12, 6.3.2.17 | k141_2025_161 or k141_476_3 | -
DHFR: Dihydrofolate reductase | 7,8-Dihydrofolate + H+ + NADPH <=> NADP+ + 5,6,7,8-Tetrahydrofolate | cytosol | 1.5.1.3 | k141_1483_176 or k141_1585_76 or k141_1620_2 or k141_2499_4 or k141_2499_5 or k141_254_7 or k141_481_162 | -
GLUCYS: Gamma-glutamylcysteine synthetase | ATP + L-Cysteine + L-Glutamate => ADP + Gamma-L-Glutamyl-L-cysteine + H+ + Phosphate | cytosol | 6.3.2.2 | k141_1483_312 | -
GTHS: Glutathione synthetase | ATP + Gamma-L-Glutamyl-L-cysteine + Glycine => ADP + Reduced glutathione + H+ + Phosphate | cytosol | 6.3.2.3 | k141_1483_32 | -
FALGTHLs: Formaldehyde glutathione ligase (spontaneous) | Formaldehyde + Reduced glutathione <=> Hydroxymethylglutathione | cytosol | 4.4.1.22 | none (spontaneous) | -
FALDH2: Formaldehyde dehydrogenase | Hydroxymethylglutathione + NAD+ <=> S-Formylglutathione + H+ + NADH | cytosol | 1.1.1.284 | k141_1125_132 | -
SFGTHi: S-Formylglutathione hydralase | S-Formylglutathione + H2O => Formate + Reduced glutathione + H+ | cytosol | 3.1.2.12 | k141_1084_96 or k141_1125_133 | -
GTHOr: Glutathione oxidoreductase | Oxidized glutathione + H+ + NADPH <=> 2 Reduced glutathione + NADP+ | cytosol | 1.8.1.7 | k141_1654_45 or k141_560_32 or k141_90_134 or (k141_2288_44 and k141_560_32) | -
GLUTRS: Glutamyl-tRNA synthetase | ATP + L-Glutamate + TRNA (Glu) => AMP + L-Glutamyl-tRNA(Glu) + Diphosphate | cytosol | 6.1.1.17, 6.1.1.24 | k141_2025_92 or k141_2232_87 | -
GLUTRR: Glutamyl-tRNA reductase | L-Glutamyl-tRNA(Glu) + H+ + NADPH => L-Glutamate 1-semialdehyde + NADP+ + TRNA (Glu) | cytosol | 1.2.1.70 | k141_312_25 | -
G1SAT: Glutamate-1-semialdehyde aminotransferase | L-Glutamate 1-semialdehyde <=> 5-Amino-4-oxopentanoate | cytosol | 5.4.3.8 | k141_1585_178 | -
PPBNGS: Porphobilinogen synthase | 2 5-Amino-4-oxopentanoate => 2 H2O + H+ + Porphobilinogen | cytosol | 4.2.1.24 | k141_1125_122 | -
HMBS: Hydroxymethylbilane synthase | H2O + 4 Porphobilinogen => Hydroxymethylbilane + 4 Ammonium | cytosol | 2.5.1.61, 4.3.1.8 | k141_1527_46 | -
UPP3S: Uroporphyrinogen-III synthase | Hydroxymethylbilane => H2O + Uroporphyrinogen III | cytosol | 4.2.1.75 | k141_1527_47 or k141_560_184 | -
UPP3MT: Uroporphyrinogen methyltransferase | 2 S-Adenosyl-L-methionine + Uroporphyrinogen III => 2 S-Adenosyl-L-homocysteine + Dihydrosirohydrochlorin + H+ | cytosol | 2.1.1.107 | k141_1527_48 or k141_560_184 | -
SHCHD2: Sirohydrochlorin dehydrogenase (NAD) | Dihydrosirohydrochlorin + NAD+ => H+ + NADH + Sirohydrochlorin | cytosol | 1.3.1.76 | k141_560_184 | -
SHCHF: Sirohydrochlorin ferrochelatase | Fe2+ + Sirohydrochlorin => 3 H+ + Siroheme | cytosol | 4.99.1.4 | k141_560_184 | -
UPPDC1: Uroporphyrinogen decarboxylase (uroporphyrinogen III) | 4 H+ + Uroporphyrinogen III => 4 CO2 + Coproporphyrinogen III | cytosol | 4.1.1.37 | k141_2167_10 | -
CPPPGO: Coproporphyrinogen oxidase (O2 required) | Coproporphyrinogen III + 2 H+ + O2 => 2 CO2 + 2 H2O + Protoporphyrinogen IX | cytosol | 1.3.3.3 | k141_1483_24 or k141_2025_63 or k141_501_2 or (k141_1483_24 and k141_2410_9) | -
PPPGO: Protoporphyrinogen oxidase (aerobic) | 1.5 O2 + Protoporphyrinogen IX => 3 H2O + Protoporphyrin | cytosol | 1.3.3.4 | k141_1527_2 or k141_312_23 | -
FCLT: Ferrochelatase | Fe2+ + Protoporphyrin => 2 H+ + Protoheme | cytosol | 4.99.1.1 | k141_1125_19 or k141_2025_68 or k141_2152_55 | -
HEMEOS: Heme O synthase | Farnesyl diphosphate + H2O + Protoheme => Heme O C49H56FeN4O5 + Diphosphate | cytosol | 2.5.1.- | k141_1125_65 | -
PPPGO3: Protoporphyrinogen oxidase (anaerobic) | 3 Fumarate + Protoporphyrinogen IX => Protoporphyrin + 3 Succinate | cytosol | 1.3.3.4 | k141_1527_2 | -
CPPPGO2: Oxygen Independent coproporphyrinogen-III oxidase | 2 S-Adenosyl-L-methionine + Coproporphyrinogen III => 2 CO2 + 2 5'-Deoxyadenosine + 2 L-Methionine + Protoporphyrinogen IX | cytosol | 1.3.98.3, 1.3.99.22 | k141_1483_24 or k141_2410_9 or k141_501_2 | -
5DOAN: 5'-deoxyadenosine nuclosidase | 5'-Deoxyadenosine + H2O => 5'-deoxyribose + Adenine | cytosol | - | k141_1585_183 | -
OHPBAT: O-Phospho-4-hydroxy-L-threonine:2-oxoglutarate aminotransferase | L-Glutamate + 2-Oxo-3-hydroxy-4-phosphobutanoate <=> 2-Oxoglutarate + O-Phospho-4-hydroxy-L-threonine | cytosol | 2.6.1.52 | k141_2412_110 | -
OXGDC2: 2-oxoglutarate decarboxylase | 2-Oxoglutarate + H+ + Thiamine diphosphate => CO2 + Succinate semialdehyde-thiamin diphosphate anion | cytosol | 4.1.1.71 | k141_2025_209 or k141_614_1 | -
SHCHCS2: 2-succinyl-6-hydroxy-2,4-cyclohexadiene 1-carboxylate synthase | Isochorismate + Succinate semialdehyde-thiamin diphosphate anion => 2-Succinyl-6-hydroxy-2,4-cyclohexadiene-1-carboxylate + Pyruvate + Thiamine diphosphate | cytosol | - | k141_2025_209 or k141_614_1 | -
SUCBZS: O-succinylbenzoate-CoA synthase | 2-Succinyl-6-hydroxy-2,4-cyclohexadiene-1-carboxylate => H2O + O-Succinylbenzoate | cytosol | 4.2.1.113 | k141_2025_212 | -
SUCBZL: O-succinylbenzoate-CoA ligase | ATP + CoA + O-Succinylbenzoate => AMP + Diphosphate + O-Succinylbenzoyl-CoA | cytosol | 6.2.1.26 | k141_1585_65 or k141_2025_213 | -
DHNCOAS: 1,4-dihydroxy-2-napthoyl-CoA synthase | H+ + O-Succinylbenzoyl-CoA => 1,4-dihydroxy-2-napthoyl-CoA + H2O | cytosol | - | k141_2025_211 | -
DHNCOAT: 1,4-dihydroxy-2-napthoyl-CoA thioesterase | 1,4-dihydroxy-2-napthoyl-CoA + H2O => CoA + 1,4-Dihydroxy-2-naphthoate + H+ | cytosol | - | k141_2232_147 or k141_2288_76 | -
DHNAOT: 1,4-dihydroxy-2-naphthoate octaprenyltransferase | 1,4-Dihydroxy-2-naphthoate + All-trans-Octaprenyl diphosphate => 2-Demethylmenaquinone 8 + CO2 + H+ + Diphosphate | cytosol | - | k141_2128_35 | -
AMMQT8_2: S-adenosylmethione:2-demethylmenaquinone methyltransferase | 2-Demethylmenaquinone 8 + S-Adenosyl-L-methionine => S-Adenosyl-L-homocysteine + H+ + Menaquinone 8 | cytosol | - | k141_1527_17 | -
ASPO4: L-aspartate oxidase | L-Aspartate + Menaquinone 8 => H+ + Iminoaspartate + Menaquinol 8 | cytosol | - | k141_9_127 | -
QULNS: Quinolinate synthase | Dihydroxyacetone phosphate + Iminoaspartate => 2 H2O + Phosphate + Quinolinate | cytosol | 2.5.1.72 | k141_296_57 or k141_375_2 | -
NNDPR: Nicotinate-nucleotide diphosphorylase (carboxylating) | 2 H+ + 5-Phospho-alpha-D-ribose 1-diphosphate + Quinolinate => CO2 + Nicotinate D-ribonucleotide + Diphosphate | cytosol | 2.4.2.19 | k141_1585_133 | -
DHNAOT4: 1,4-dihydroxy-2-naphthoate octaprenyltransferase | 1,4-Dihydroxy-2-naphthoate + H+ + All-trans-Octaprenyl diphosphate => 2-Demethylmenaquinol 8 + CO2 + Diphosphate | cytosol | 2.5.1.74 | k141_1483_263 or k141_90_101 | -
AMMQLT8: S-adenosylmethione:2-demthylmenaquinole methyltransferase (menaquinone 8) | 2-Demethylmenaquinol 8 + S-Adenosyl-L-methionine => S-Adenosyl-L-homocysteine + H+ + Menaquinol 8 | cytosol | 2.1.1.163 | k141_1527_17 or k141_483_2 | -
NPHS: Naphthoate synthase | O-Succinylbenzoyl-CoA => CoA + 1,4-Dihydroxy-2-naphthoate | cytosol | 4.1.3.36 | k141_1585_64 or k141_2025_211 | -
DXPS: 1-deoxy-D-xylulose 5-phosphate synthase | Glyceraldehyde 3-phosphate + H+ + Pyruvate => CO2 + 1-deoxy-D-xylulose 5-phosphate | cytosol | 2.2.1.7 | k141_1125_73 or k141_1546_3 | -
DXPRIi: 1-deoxy-D-xylulose reductoisomerase | 1-deoxy-D-xylulose 5-phosphate + H+ + NADPH => 2-C-methyl-D-erythritol 4-phosphate + NADP+ | cytosol | 1.1.1.267 | k141_1168_2 or k141_1585_195 | -
MEPCT: 2-C-methyl-D-erythritol 4-phosphate cytidylyltransferase | 2-C-methyl-D-erythritol 4-phosphate + CTP + H+ => 4-(cytidine 5'-diphospho)-2-C-methyl-D-erythritol + Diphosphate | cytosol | 2.7.7.60 | k141_1483_255 or k141_1866_1 | -
CDPMEK: 4-(cytidine 5'-diphospho)-2-C-methyl-D-erythritol kinase | 4-(cytidine 5'-diphospho)-2-C-methyl-D-erythritol + ATP => 2-phospho-4-(cytidine 5'-diphospho)-2-C-methyl-D-erythritol + ADP + H+ | cytosol | 2.7.1.148 | k141_1349_2 or k141_312_27 | -
MECDPS: 2-C-methyl-D-erythritol 2,4-cyclodiphosphate synthase | 2-phospho-4-(cytidine 5'-diphospho)-2-C-methyl-D-erythritol => 2-C-methyl-D-erythritol 2,4-cyclodiphosphate + CMP | cytosol | 4.6.1.12 | k141_1483_256 or k141_1866_1 | -
MECDPDH2: 2C-methyl-D-erythritol 2,4 cyclodiphosphate dehydratase | 2-C-methyl-D-erythritol 2,4-cyclodiphosphate + NADH => 1-hydroxy-2-methyl-2-(E)-butenyl 4-diphosphate + H2O + NAD+ | cytosol | - | k141_9_68 | -
DMPPS: 1-hydroxy-2-methyl-2-(E)-butenyl 4-diphosphate reductase (dmpp) | 1-hydroxy-2-methyl-2-(E)-butenyl 4-diphosphate + H+ + NADH => Dimethylallyl diphosphate + H2O + NAD+ | cytosol | 1.17.1.2 | k141_1585_56 or k141_679_2 | -
DMATT: Dimethylallyltranstransferase | Dimethylallyl diphosphate + Isopentenyl diphosphate => Geranyl diphosphate + Diphosphate | cytosol | 2.5.1.1 | k141_1125_72 or k141_2493_1 or k141_481_172 | -
GRTT: Geranyltranstransferase | Geranyl diphosphate + Isopentenyl diphosphate => Farnesyl diphosphate + Diphosphate | cytosol | 2.5.1.10 | k141_1125_72 or k141_1585_196 or k141_2493_1 or k141_481_172 or k141_870_1 | -
OCTDPS: Octaprenyl pyrophosphate synthase | Farnesyl diphosphate + 5 Isopentenyl diphosphate => All-trans-Octaprenyl diphosphate + 5 Diphosphate | cytosol | 2.5.1.90 | k141_1387_3 or k141_481_172 | -
HBZOPT: Hydroxybenzoate octaprenyltransferase | 4-Hydroxybenzoate + All-trans-Octaprenyl diphosphate => 3-Octaprenyl-4-hydroxybenzoate + Diphosphate | cytosol | 2.5.1.39 | k141_2128_35 | -
OPHBDC: Octaprenyl-hydroxybenzoate decarboxylase | 3-Octaprenyl-4-hydroxybenzoate + H+ => 2-Octaprenylphenol + CO2 | cytosol | 4.1.1.98 | k141_1483_263 or k141_1527_9 or k141_2025_165 or (k141_1527_9 and k141_2025_165) | -
OPHHX: 2-Octaprenylphenol hydroxylase | 2-Octaprenylphenol + 0.5 O2 => 2-Octaprenyl-6-hydroxyphenol | cytosol | - | k141_1527_15 | -
OPHHXy: 2-Octaprenylphenol hydroxylase (NADPH) | 2-Octaprenylphenol + H+ + NADPH + O2 => 2-Octaprenyl-6-hydroxyphenol + H2O + NADP+ | cytosol | - | k141_1483_82 | -
UDCPDPS: Undecaprenyl diphosphate synthase | Farnesyl diphosphate + 8 Isopentenyl diphosphate + H+ => 8 Diphosphate + Undecaprenyl diphosphate | cytosol | 2.5.1.31 | k141_1585_196 or (k141_1387_3 and k141_1585_196) | -
IPDDI: Isopentenyl-diphosphate D-isomerase | Isopentenyl diphosphate <=> Dimethylallyl diphosphate | cytosol | 5.3.3.2 | k141_1483_98 or k141_492_60 | -
IPDPS: 1-hydroxy-2-methyl-2-(E)-butenyl 4-diphosphate reductase (ipdp) | 1-hydroxy-2-methyl-2-(E)-butenyl 4-diphosphate + H+ + NADH => H2O + Isopentenyl diphosphate + NAD+ | cytosol | 1.17.1.2 | k141_1585_56 or k141_679_2 | -
PDX5PS: Pyridoxine 5'-phosphate synthase | 1-deoxy-D-xylulose 5-phosphate + NAD+ + O-Phospho-4-hydroxy-L-threonine => CO2 + 2 H2O + H+ + NADH + Pyridoxine 5'-phosphate + Phosphate | cytosol | - | k141_1585_80 or (k141_1585_80 and k141_9_117) | -
PDX5POi: Pyridoxine 5'-phosphate oxidase | O2 + Pyridoxine 5'-phosphate => Hydrogen peroxide + Pyridoxal 5'-phosphate | cytosol | 1.4.3.5 | k141_2288_28 | -
ALATA_D2: D-alanine transaminase | D-Alanine + Pyridoxal 5'-phosphate => Pyridoxamine 5'-phosphate + Pyruvate | cytosol | - | k141_2412_76 or k141_9_104 or (k141_2412_76 and k141_9_104) | -
PYAM5PO: Pyridoxamine 5'-phosphate oxidase | H2O + O2 + Pyridoxamine 5'-phosphate => Hydrogen peroxide + Ammonium + Pyridoxal 5'-phosphate | cytosol | 1.4.3.5 | k141_2288_28 | -
ALATA_L2: Alanine transaminase | L-Alanine + Pyridoxal 5'-phosphate => Pyridoxamine 5'-phosphate + Pyruvate | cytosol | - | k141_2412_76 or k141_9_104 or (k141_2412_76 and k141_9_104) | -
PYDXPP: Pyridoxal 5-phosphate phosphatase | H2O + Pyridoxal 5'-phosphate => Phosphate + Pyridoxal | cytosol | 3.1.3.74 | k141_1125_47 or k141_1527_24 or k141_2232_82 or k141_296_41 | -
PYDXK: Pyridoxal kinase | ATP + Pyridoxal => ADP + H+ + Pyridoxal 5'-phosphate | cytosol | 2.7.1.35 | k141_2025_80 or k141_2288_26 | -
PDXPP: Pyridoxine 5-phosphate phosphatase | H2O + Pyridoxine 5'-phosphate => Phosphate + Pyridoxine | cytosol | 3.1.3.74 | k141_296_41 | -
PYDXNK: Pyridoxine kinase | ATP + Pyridoxine => ADP + H+ + Pyridoxine 5'-phosphate | cytosol | 2.7.1.35 | k141_156_2 or k141_2025_80 or k141_2288_26 | -
THZPSN: Thiazole phosphate synthesis | ATP + L-Cysteine + 1-deoxy-D-xylulose 5-phosphate + L-Tyrosine => 4-Hydroxy-benzyl alcohol + 4-Methyl-5-(2-phosphoethyl)-thiazole + L-Alanine + AMP + CO2 + H2O + H+ + Diphosphate | cytosol | - | k141_1125_77 or k141_1528_1 or k141_2167_17 or k141_2288_70 or k141_9_83 or (k141_1125_70 and k141_2167_15) or (k141_1528_1 and k141_2412_25) or (k141_2167_15 and k141_2288_70) or (k141_2167_15 and k141_9_83) or (k141_2288_70 and k141_2412_25) or (k141_2412_25 and k141_9_83) or (k141_1125_70 and k141_2167_17 and k141_9_83) or (k141_1125_69 and k141_1125_70 and k141_2167_15 and k141_2167_17 and k141_2167_18) or (k141_1125_70 and k141_2167_15 and k141_2167_17 and k141_2167_18 and k141_9_83) or (k141_1125_70 and k141_2167_15 and k141_2167_16 and k141_2167_17 and k141_2167_18 and k141_9_83) | -
TMPPP: Thiamine-phosphate diphosphorylase | 2-Methyl-4-amino-5-hydroxymethylpyrimidine diphosphate + 4-Methyl-5-(2-phosphoethyl)-thiazole + H+ => Diphosphate + Thiamin monophosphate | cytosol | 2.5.1.3 | k141_1084_150 or k141_2167_14 or k141_2592_1 | -
TMPK: Thiamine-phosphate kinase | ATP + Thiamin monophosphate => ADP + Thiamine diphosphate | cytosol | 2.7.4.16 | k141_1125_70 or k141_1125_77 | -
TDP: Thiamin pyrophosphatase | H2O + Thiamine diphosphate => H+ + Phosphate + Thiamin monophosphate | cytosol | 3.6.1.-, 3.6.1.15 | k141_1483_25 or k141_236_11 | -
AOXSr: 8-amino-7-oxononanoate synthase | L-Alanine + H+ + Pimeloyl-CoA <=> 8-Amino-7-oxononanoate + CO2 + CoA | cytosol | 2.3.1.47 | k141_2114_1 or k141_2485_3 or k141_296_31 or (k141_2485_3 and k141_296_31) | -
AMAOTr: Adenosylmethionine-8-amino-7-oxononanoate transaminase | 8-Amino-7-oxononanoate + S-Adenosyl-L-methionine <=> S-Adenosyl-4-methylthio-2-oxobutanoate + 7,8-Diaminononanoate | cytosol | 2.6.1.62 | k141_2114_2 or k141_296_33 | -
DBTS: Dethiobiotin synthase | ATP + CO2 + 7,8-Diaminononanoate => ADP + Dethiobiotin + 3 H+ + Phosphate | cytosol | 6.3.3.3 | k141_1323_4 or k141_254_20 or k141_296_29 | -
BTS2: Biotin synthase (ala-L producing) | L-Cysteine + Dethiobiotin <=> L-Alanine + Biotin + 2 H+ | cytosol | - | k141_2114_3 | -
BTS3r: Biotin synthase | Dethiobiotin + 2 Sulfur <=> Biotin + Hydrogen sulfide | cytosol | 2.8.1.6 | k141_2114_3 or k141_296_32 | -
BTS4: Biotin synthase | S-Adenosyl-L-methionine + Dethiobiotin + Sulfur => Biotin + 5'-Deoxyadenosine + H+ + L-Methionine | cytosol | 2.8.1.6 | k141_2114_3 or k141_296_32 | -
DTBTST | 2 S-Adenosyl-L-methionine + Dethiobiotin + Sulfur => Biotin + 2 5'-Deoxyadenosine + 2 L-Methionine | cytosol | - | k141_2114_3 | -
SEPHCHCS: 2-succinyl-5-enolpyruvyl-6-hydroxy-3-cyclohexene-1-carboxylate synthase | 2-Oxoglutarate + H+ + Isochorismate => 2-succinyl-5-enolpyruvyl-6-hydroxy-3-cyclohexene-1-carboxylate + CO2 | cytosol | 2.2.1.9 | k141_2025_209 or k141_614_1 | -
SHCHCS3: 2-succinyl-6-hydroxy-2,4-cyclohexadiene 1-carboxylate synthase | 2-succinyl-5-enolpyruvyl-6-hydroxy-3-cyclohexene-1-carboxylate => 2-Succinyl-6-hydroxy-2,4-cyclohexadiene-1-carboxylate + Pyruvate | cytosol | 4.2.99.20 | k141_2025_209 or k141_2025_210 | -
4HTHRS: 4-Hydroxy-L-threonine synthase | H2O + O-Phospho-4-hydroxy-L-threonine => 4-Hydroxy-L-threonine + Phosphate | cytosol | 4.2.3.1 | k141_1585_32 or k141_719_2 | -
4HTHRK: 4-Hydroxy-L-threonine kinase | 4-Hydroxy-L-threonine + ATP => ADP + H+ + O-Phospho-4-hydroxy-L-threonine | cytosol | 2.7.1 | k141_1585_31 | -
ADCS: 4-amino-4-deoxychorismate synthase | Chorismate + L-Glutamine => 4-amino-4-deoxychorismate + L-Glutamate | cytosol | 2.6.1.85 | k141_2288_201 or k141_560_192 or (k141_2288_201 and k141_560_192) | -
ADCL: 4-aminobenzoate synthase | 4-amino-4-deoxychorismate => 4-Aminobenzoate + H+ + Pyruvate | cytosol | 4.1.3.38 | k141_1313_2 or k141_2128_34 or k141_2288_201 or k141_560_192 or k141_937_1 or k141_937_2 | -
ADOCBIK: Adenosyl cobinamide kinase | Adenosyl cobinamide + ATP => Adenosyl cobinamide phosphate + ADP + H+ | cytosol | 2.7.1.156 | k141_2288_386 or k141_937_11 | -
AMPMS2: 4-amino-2-methyl-5-phosphomethylpyrimidine synthetase | 5-amino-1-(5-phospho-D-ribosyl)imidazole + H2O + NAD+ => 4-Amino-2-methyl-5-phosphomethylpyrimidine + 2 Formate + 3 H+ + NADH | cytosol | - | k141_2167_13 | -
PMPK: Phosphomethylpyrimidine kinase | 4-Amino-2-methyl-5-phosphomethylpyrimidine + ATP => 2-Methyl-4-amino-5-hydroxymethylpyrimidine diphosphate + ADP | cytosol | 2.7.4.7 | k141_1084_150 or k141_1510_1 or k141_156_2 | -
2MAHMP: 2-Methyl-4-amino-5-hydroxymethylpyrimidine diphosphatase | 2-Methyl-4-amino-5-hydroxymethylpyrimidine diphosphate + H2O => 4-Amino-2-methyl-5-phosphomethylpyrimidine + H+ + Phosphate | cytosol | - | k141_1125_47 or k141_236_11 | -
ASP1DC: Aspartate 1-decarboxylase | L-Aspartate + H+ => Beta-Alanine + CO2 | cytosol | 4.1.1.11, 4.1.1.15 | k141_1040_1 or k141_154_1 or k141_1585_155 or k141_2553_2 | -
PANTS: Pantothenate synthase | Beta-Alanine + ATP + (R)-Pantoate => AMP + H+ + (R)-Pantothenate + Diphosphate | cytosol | 6.3.2.1 | k141_1040_2 or k141_1585_158 | -
PNTK: Pantothenate kinase | ATP + (R)-Pantothenate => D-4'-Phosphopantothenate + ADP + H+ | cytosol | 2.7.1.33 | k141_1090_1 or k141_1644_3 or k141_2199_1 | -
PPNCL2: Phosphopantothenate-cysteine ligase | D-4'-Phosphopantothenate + CTP + L-Cysteine => N-((R)-4-Phosphopantothenoyl)-L-cysteine + CMP + H+ + Diphosphate | cytosol | 6.3.2.5 | k141_1654_19 | -
PPCDC: Phosphopantothenoylcysteine decarboxylase | N-((R)-4-Phosphopantothenoyl)-L-cysteine + H+ => CO2 + Pantetheine 4'-phosphate | cytosol | 4.1.1.36 | k141_1654_19 or k141_280_1 | -
PTPATi: Pantetheine-phosphate adenylyltransferase | ATP + H+ + Pantetheine 4'-phosphate => Dephospho-CoA + Diphosphate | cytosol | 2.7.7.3 | k141_1654_24 | -
DPCOAK: Dephospho-CoA kinase | ATP + Dephospho-CoA => ADP + CoA + H+ | cytosol | 2.7.1.24 | k141_1585_128 or k141_2153_4 | -
ASPO3: L-aspartate oxidase | L-Aspartate + Ubiquinone-8 => H+ + Iminoaspartate + Ubiquinol-8 | cytosol | - | k141_9_127 | -
ASPO5: L-aspartate oxidase | L-Aspartate + Fumarate => H+ + Iminoaspartate + Succinate | cytosol | 1.5.99 | k141_754_2 or k141_9_127 | -
ASPO6: L-aspartate oxidase | L-Aspartate + O2 => Hydrogen peroxide + H+ + Iminoaspartate | cytosol | 1.4.3.16 | k141_9_127 | -
CHCOAL: 6-carboxyhexanoate-CoA ligase | ATP + CoA + Pimelate => AMP + Pimeloyl-CoA + Diphosphate | cytosol | 6.2.1.14 | - | -
CHRPL: Chorismate pyruvate lyase | Chorismate => 4-Hydroxybenzoate + Pyruvate | cytosol | 4.1.3.40 | k141_2128_34 or k141_937_1 | -
COB1NDAAT1: Cob I yrinate a c diamide adenosyltransferase 1 | ATP + Cob-I-yrinate-a-c-diamide + H+ <=> Adenosyl-cobyrinate-a-c-diamide + Inorganic triphosphate | cytosol | - | k141_233_18 or k141_234_3 | -
COB1NDAAT2: Cob I yrinate a c diamide adenosyltransferase 2 | ATP + Cob-I-yrinate-a-c-diamide + H2O => Adenosyl-cobyrinate-a-c-diamide + Phosphate + Diphosphate | cytosol | - | k141_2025_49 | -
DB4PS: 3,4-Dihydroxy-2-butanone-4-phosphate synthase | D-Ribulose 5-phosphate => 3,4-dihydroxy-2-butanone 4-phosphate + Formate | cytosol | 4.1.99.12 | k141_2362_1 or k141_481_38 | -
RBFSa: Riboflavin synthase | 4-(1-D-Ribitylamino)-5-aminouracil + 3,4-dihydroxy-2-butanone 4-phosphate => 6,7-Dimethyl-8-(1-D-ribityl)lumazine + 2 H2O + Phosphate | cytosol | 2.5.1.78, 2.5.1.9 | k141_1125_79 or k141_2288_54 or k141_2649_2 or (k141_1125_79 and k141_2288_54) or (k141_1125_79 and k141_2649_2) | -
RBFSb: Riboflavin synthase | 2 6,7-Dimethyl-8-(1-D-ribityl)lumazine => 4-(1-D-Ribitylamino)-5-aminouracil + Riboflavin C17H20N4O6 | cytosol | 2.5.1.9 | k141_1125_79 or k141_2288_54 or k141_2649_2 or (k141_1125_79 and k141_2288_54) or (k141_1125_79 and k141_2649_2) | -
FLVR: Flavin reductase | H+ + NADPH + Riboflavin C17H20N4O6 => NADP+ + Reduced riboflavin | cytosol | 1.5.1.30, 1.5.1.41 | k141_1527_8 or (k141_1483_237 and k141_1483_238) | -
FLVRx: Flavin reductase (NAD) | H+ + NADH + Riboflavin C17H20N4O6 => NAD+ + Reduced riboflavin | cytosol | 1.5.1.36, 1.5.1.41 | k141_1527_8 or k141_416_13 | -
RBFK: Riboflavin kinase | ATP + Riboflavin C17H20N4O6 => ADP + FMN C17H19N4O9P + H+ | cytosol | 2.7.1.26 | k141_1585_52 or k141_2431_4 | -
FMNAT: FMN adenylyltransferase | ATP + FMN C17H19N4O9P + H+ => FAD + Diphosphate | cytosol | 2.7.7.2 | k141_1585_52 or k141_2431_4 | -
FMNRx: FMN reductase | FMN C17H19N4O9P + H+ + NADH => Reduced FMN + NAD+ | cytosol | 1.5.1.-, 1.5.1.36, 1.5.1.39, 1.5.1.41, 1.5.1.42 | k141_1527_8 or k141_2152_124 or k141_416_13 or k141_90_93 | -
FMNRx2: FMN reductase | FMN C17H19N4O9P + H+ + NADPH => Reduced FMN + NADP+ | cytosol | 1.5.1.-, 1.5.1.38, 1.5.1.39 | k141_1527_8 or k141_2152_124 or k141_332_2 or (k141_1483_237 and k141_1483_238) | -
DHBSH: 2,3-dihydroxybenzoylserine hydrolase | 2,3-dihydroxybenzoylserine + H2O => 2,3-Dihydroxybenzoate + L-Serine | cytosol | - | - | -
DHBD: 2,3-dihydro-2,3-dihydroxybenzoate dehydrogenase | 2,3-Dihydro-2,3-dihydroxybenzoate + NAD+ <=> 2,3-Dihydroxybenzoate + H+ + NADH | cytosol | 1.3.1.28 | k141_2029_3 or k141_2232_15 | -
DHBS: 2,3-dihydroxybenzoate adenylate synthase | 2,3-Dihydroxybenzoate + ATP + H+ => (2,3-Dihydroxybenzoyl)adenylate + Diphosphate | cytosol | 2.7.7.58 | k141_2232_13 | -
ENTCS: Enterochelin synthase | 3 (2,3-Dihydroxybenzoyl)adenylate + 3 L-seryl-AMP => 6 AMP + Enterochelin + 10 H+ | cytosol | - | k141_2232_1 | -
SERASr: (L-seryl)adenylate synthase | ATP + H+ + L-Serine <=> Diphosphate + L-seryl-AMP | cytosol | - | k141_2232_5 | -
DHMPTR: Dihydromonapterin reductase | Dihydromonapterin + H+ + NADPH => NADP+ + Tetrahydromonapterin | cytosol | - | k141_254_7 | -
DXYLK: 1-Deoxy-D-xylulose kinase | ATP + 1-deoxy-D-xylulose => ADP + 1-deoxy-D-xylulose 5-phosphate + H+ | cytosol | 2.7.1 | k141_492_19 | -
E4PD: Erythrose 4-phosphate dehydrogenase | D-Erythrose 4-phosphate + H2O + NAD+ <=> 4-Phospho-D-erythronate + 2 H+ + NADH | cytosol | 1.2.1.72 | k141_1483_56 or k141_2288_168 | -
PERD: Erythronate 4-phosphate (4per) dehydrogenase | 4-Phospho-D-erythronate + NAD+ <=> H+ + NADH + 2-Oxo-3-hydroxy-4-phosphobutanoate | cytosol | 1.1.1.290 | k141_1483_75 or k141_2025_156 | -
FADRx: FAD reductase | FAD + H+ + NADH => FADH2 + NAD+ | cytosol | 1.5.1.36, 1.5.1.37, 1.5.1.45 | k141_1527_8 | -
FADRx2: FAD reductase | FAD + H+ + NADPH => FADH2 + NADP+ | cytosol | 1.5.1.30, 1.5.1.45 | k141_1483_237 and k141_1483_238 | -
GDPDPK: GDP diphosphokinase | ATP + GDP => AMP + H+ + Guanosine 3',5'-bis(diphosphate) | cytosol | 2.7.6.5 | k141_1483_217 or k141_1654_8 | -
PPGPPDP: Guanosine-3',5'-bis(diphosphate) 3'-diphosphatase | H2O + Guanosine 3',5'-bis(diphosphate) => GDP + Diphosphate | cytosol | 3.1.7.2 | k141_1483_218 or k141_1654_8 | -
GTHRDHpp: Glutathione hydralase (periplasmic) | Reduced glutathione + H2O => Cys Gly + L-Glutamate | periplasm | 3.4.19.13 | k141_560_107 | -
GTPCI: GTP cyclohydrolase I | GTP + H2O => 2-Amino-4-hydroxy-6-(erythro-1,2,3-trihydroxypropyl)dihydropteridine triphosphate + Formate + H+ | cytosol | 3.5.4.16 | k141_1084_97 or k141_1567_5 | -
DNTPPA: Dihydroneopterin triphosphate pyrophosphatase | 2-Amino-4-hydroxy-6-(erythro-1,2,3-trihydroxypropyl)dihydropteridine triphosphate + H2O => Dihydroneopterin monophosphate + H+ + Diphosphate | cytosol | 3.6.1.67 | k141_1125_11 or k141_1483_173 or k141_1527_28 or k141_1585_125 or k141_2288_149 or k141_2288_258 | -
DNMPPA: Dihydroneopterin monophosphate dephosphorylase | Dihydroneopterin monophosphate + H2O => Dihydroneopterin + Phosphate | cytosol | 3.6.1.- | k141_1125_11 or k141_1125_111 or k141_1483_173 or k141_1527_28 or k141_2288_258 or k141_560_28 | -
DHNPA2r: Dihydroneopterin aldolase reversible | Dihydroneopterin <=> 6-hydroxymethyl dihydropterin + Glycolaldehyde | cytosol | 4.1.2.25 | k141_2269_2 or k141_481_49 | -
HPPK2: 6-hydroxymethyl-dihydropterin pyrophosphokinase | 6-hydroxymethyl dihydropterin + ATP => 6-hydroxymethyl-dihydropterin pyrophosphate + AMP + H+ | cytosol | 2.7.6.3 | k141_103_11 or k141_1585_166 or k141_481_162 | -
GTPCII2: GTP cyclohydrolase II (25drapp) | GTP + 3 H2O => 2,5-Diamino-6-(ribosylamino)-4-(3H)-pyrimidinone 5'-phosphate + Formate + 2 H+ + Diphosphate | cytosol | 3.5.4.25 | k141_233_27 or k141_2362_1 | -
DHPPDA2: Diaminohydroxyphosphoribosylaminopryrimidine deaminase (25drapp) | 2,5-Diamino-6-(ribosylamino)-4-(3H)-pyrimidinone 5'-phosphate + H2O + H+ => 5-Amino-6-(5'-phosphoribosylamino)uracil + Ammonium | cytosol | 3.5.4.26 | k141_1125_80 | -
APRAUR: 5-amino-6-(5-phosphoribosylamino)uracil reductase | 5-Amino-6-(5'-phosphoribosylamino)uracil + H+ + NADPH => 5-Amino-6-(5'-phosphoribitylamino)uracil + NADP+ | cytosol | 1.1.1.193 | k141_1125_80 | -
PMDPHT: Pyrimidine phosphatase | 5-Amino-6-(5'-phosphoribitylamino)uracil + H2O => 4-(1-D-Ribitylamino)-5-aminouracil + Phosphate | cytosol | 3.1.3.-, 3.1.3.104 | k141_1527_39 or k141_2128_5 or k141_2412_45 or (k141_1125_79 and k141_2649_2) | -
GTPDPK: GTP diphosphokinase | ATP + GTP => AMP + Guanosine 3'-diphosphate 5'-triphosphate + H+ | cytosol | 2.7.6.5 | k141_1483_217 or k141_1654_8 | -
GDPTPDP: Guanosine 3'-diphosphate 5'-triphosphate 3'-diphosphatase | Guanosine 3'-diphosphate 5'-triphosphate + H2O => GTP + Diphosphate | cytosol | 3.1.7.2 | k141_1483_218 or k141_1654_8 | -
GTPDPDP: Guanosine-5'-triphosphate,3'-diphosphate diphosphatase | Guanosine 3'-diphosphate 5'-triphosphate + H2O => H+ + Phosphate + Guanosine 3',5'-bis(diphosphate) | cytosol | 3.6.1.11, 3.6.1.40 | k141_1527_69 or k141_2025_5 | -
HETZK: Hydroxyethylthiazole kinase | 4-Methyl-5-(2-hydroxyethyl)-thiazole + ATP => 4-Methyl-5-(2-phosphoethyl)-thiazole + ADP + H+ | cytosol | 2.7.1.50 | k141_1084_149 or k141_1125_69 | -
HMPK1: Hydroxymethylpyrimidine kinase (ATP) | 4-Amino-5-hydroxymethyl-2-methylpyrimidine + ATP => 4-Amino-2-methyl-5-phosphomethylpyrimidine + ADP + H+ | cytosol | 2.7.1.49 | k141_1084_150 or k141_1510_1 or k141_2025_80 or k141_2025_85 or k141_2288_26 | -
ICHORS: Isochorismate synthase | Chorismate <=> Isochorismate | cytosol | 5.4.4.2 | k141_2025_208 or k141_2232_12 or k141_614_1 or k141_614_2 | -
ICHORT: Isochorismatase | H2O + Isochorismate => 2,3-Dihydro-2,3-dihydroxybenzoate + Pyruvate | cytosol | 3.3.2.1 | k141_2232_14 | -
LIPATPT: Lipoate-ATP adenylate transferase | ATP + Lipoate + H+ => Lipoyl-AMP + Diphosphate | cytosol | 2.7.7.63, 6.3.1.20 | k141_1585_8 | -
LIPAMPL: Lipoyl-adenylate protein ligase | Lipoyl-AMP => AMP + Lipoate (protein bound) | cytosol | - | k141_1585_8 | -
LTHRK: L threonine kinase | ATP + L-Threonine => ADP + H+ + L-Threonine O-3-phosphate | cytosol | 2.7.1.177 | k141_1585_10 | -
THRPDC: L threonine phosphate decarboxylase | H+ + L-Threonine O-3-phosphate => D-1-Aminopropan-2-ol O-phosphate + CO2 | cytosol | 4.1.1.81 | k141_1692_21 or k141_462_1 | -
MOHMT: 3-methyl-2-oxobutanoate hydroxymethyltransferase | 3-Methyl-2-oxobutanoate + H2O + 5,10-Methylenetetrahydrofolate => 2-Dehydropantoate + 5,6,7,8-Tetrahydrofolate | cytosol | 2.1.2.11 | k141_1585_159 | -
DPR: 2-dehydropantoate 2-reductase | 2-Dehydropantoate + H+ + NADPH => NADP+ + (R)-Pantoate | cytosol | 1.1.1.169 | k141_1125_68 or k141_1346_1 or k141_1527_72 or k141_156_3 | -
NADDP: NAD diphosphatase | H2O + NAD+ => AMP + 2 H+ + NMN | cytosol | 3.6.1.22, 3.6.1.9 | k141_2025_87 or k141_2167_11 | -
NMNAT: Nicotinamide-nucleotide adenylyltransferase | ATP + H+ + NMN => NAD+ + Diphosphate | cytosol | 2.7.7.1, 2.7.7.18 | k141_1585_12 or k141_2232_57 | -
NMNDA: Nicotinamide-nucleotide amidase | H2O + NMN => Ammonium + Nicotinate D-ribonucleotide | cytosol | 3.5.1.42 | k141_1483_303 | -
NMNN: NMN nucleosidase | H2O + NMN => H+ + Nicotinamide + Alpha-D-Ribose 5-phosphate | cytosol | 3.2.2.14 | k141_2232_69 | -
NNAM: Nicotinamidase | H2O + Nicotinamide => Nicotinate + Ammonium | cytosol | 3.5.1.19 | k141_2152_65 or k141_2288_157 | -
NAMNPP: Nicotinic acid mononucleotide pyrophosphorylase | ATP + H2O + Nicotinate + 5-Phospho-alpha-D-ribose 1-diphosphate => ADP + Nicotinate D-ribonucleotide + Phosphate + Diphosphate | cytosol | 6.3.4.21 | k141_2412_134 | -
NADK: NAD kinase | ATP + NAD+ => ADP + H+ + NADP+ | cytosol | 2.7.1.23 | k141_1531_122 or k141_764_7 | -
NADS1: NAD synthase (nh3) | ATP + Deamino-NAD+ + Ammonium => AMP + H+ + NAD+ + Diphosphate | cytosol | 6.3.1.5, 6.3.5.1 | k141_2288_130 or k141_2487_1 | -
NMNR: Nmn hydrolysis | H2O + NMN => Phosphate + N Ribosylnicotinamide | extracellular space | 3.1.3.-, 3.1.3.5 | k141_1483_236 | -
PYDAMK: Pyridoxamine kinase | ATP + Pyridoxamine => ADP + H+ + Pyridoxamine 5'-phosphate | cytosol | 2.7.1.35 | k141_156_2 or k141_2025_80 or k141_2288_26 | -
RNMK: Ribosylnicotinamide kinase | ATP + N Ribosylnicotinamide => ADP + H+ + NMN | cytosol | 2.7.1.22 | k141_1585_12 | -
TMK: Thiamine kinase | ATP + Thiamin => ADP + H+ + Thiamin monophosphate | cytosol | 2.7.1.89 | k141_937_11 | -
TYRL: Tyrosine lyase | S-Adenosyl-L-methionine + NADPH + L-Tyrosine => P-Cresol + 5'-Deoxyadenosine + Dehydroglycine + H+ + L-Methionine + NADP+ | cytosol | 4.1.99.19 | k141_2167_17 | -
FE3Ri: Fe(III) reduction | FADH2 + 2 Iron (Fe3+) => FAD + 2 Fe2+ + 2 H+ | cytosol | - | k141_1527_8 | -
FESR: Iron-sulfur cluster repair | [3Fe-4S] damaged iron-sulfur cluster + Fe2+ => [4Fe-4S] iron-sulfur cluster | cytosol | - | k141_259_7 | -
FESD1s: Iron-sulfur cluster damage (peroxide, spontaneous) | 2 [4Fe-4S] iron-sulfur cluster + Hydrogen peroxide + 2 H+ => 2 [3Fe-4S] damaged iron-sulfur cluster + 2 Iron (Fe3+) + 2 H2O | cytosol | - | none (spontaneous) | -